Arginine and proline metabolism in an organism or community that the file does not name
Subsystem of SRR9274972.asm1 (Gibbons-Lab/2021_microbiome_course_data), a genome-scale metabolic model of an organism or community that the file does not name. It holds 24 reactions and 20 genes.
The model file names no subsystems; reactions are grouped by the subsystem or pathway that their identifiers have in BiGG, VMH, KEGG or MetaCyc, so a group may be only a fragment of its pathway.

- 4-Aminobutanoate + 2-Oxoglutarate => L-Glutamate + Succinic semialdehyde in the cytosol. 4-aminobutyrate transaminase (EC 2.6.1.19), encoded by k141_15_36. Rhea 23352, 23353; KEGG R01648; MetaNetX MNXR95186.
- Acetyl-CoA + L-Glutamate => N-Acetyl-L-glutamate + Coenzyme A + H+ in the cytosol. N-acetylglutamate synthase (EC 2.3.1.1), encoded by k141_15_37 or k141_15_38. Rhea 24292, 24293; KEGG R00259; MetaNetX MNXR95259.
- N-Acetyl-L-glutamate + ATP => N-Acetyl-L-glutamyl 5-phosphate + ADP in the cytosol. Acetylglutamate kinase (EC 2.7.2.8), encoded by k141_15_37. Rhea 14629, 14630; KEGG R02649; MetaNetX MNXR95256.
- N-Acetyl-L-glutamate 5-semialdehyde + Nicotinamide adenine dinucleotide phosphate + Phosphate <=> N-Acetyl-L-glutamyl 5-phosphate + H+ + Nicotinamide adenine dinucleotide phosphate - reduced in the cytosol. N-acetyl-g-glutamyl-phosphate reductase (EC 1.2.1.38), encoded by k141_15_39. Rhea 21588, 21589; KEGG R03443; MetaNetX MNXR95530.
- N2-Acetyl-L-ornithine + 2-Oxoglutarate <=> N-Acetyl-L-glutamate 5-semialdehyde + L-Glutamate in the cytosol. Acetylornithine transaminase (EC 2.6.1.11), encoded by k141_15_36. Rhea 18049, 18050; KEGG R02283; MetaNetX MNXR95388.
- ATP + L-Glutamate => ADP + L-Glutamate 5-phosphate in the cytosol. Glutamate 5-kinase (EC 2.7.2.11), encoded by k141_15_5 or k141_28_305 or k141_28_396. Rhea 14877, 14878; KEGG R00239; MetaNetX MNXR100277.
- L-Glutamate 5-phosphate + H+ + Nicotinamide adenine dinucleotide phosphate - reduced => L-Glutamate 5-semialdehyde + Nicotinamide adenine dinucleotide phosphate + Phosphate in the cytosol. Glutamate-5-semialdehyde dehydrogenase (EC 1.2.1.41), encoded by k141_15_5. Rhea 19541, 19542; KEGG R03313; MetaNetX MNXR99896.
- L-Glutamate 5-semialdehyde => 1-Pyrroline-5-carboxylate + H2O + H+ in the cytosol. L-glutamate 5-semialdehyde dehydratase (spontaneous), spontaneous (no gene). Rhea 28234, 28235; KEGG R03314; MetaNetX MNXR99897.
- 1-Pyrroline-5-carboxylate + 2 H+ + Nicotinamide adenine dinucleotide phosphate - reduced => Nicotinamide adenine dinucleotide phosphate + L-Proline in the cytosol. Pyrroline-5-carboxylate reductase (EC 1.5.1.2), encoded by k141_12_16. Rhea 14109, 14110; KEGG R01251; MetaNetX MNXR102302.
- 1-Pyrroline-5-carboxylate + 2 H+ + Nicotinamide adenine dinucleotide - reduced => Nicotinamide adenine dinucleotide + L-Proline in the cytosol. Pyrroline-5-carboxylate reductase(nadh) (EC 1.5.1.2, 1.5.99.8), encoded by k141_12_16. Rhea 14105, 14106; KEGG R01248; MetaNetX MNXR102303.
- 2-Oxoglutarate + Ornithine <=> L-Glutamate 5-semialdehyde + L-Glutamate in the cytosol. Ornithine transaminase (EC 2.6.1.13), encoded by k141_15_36. Rhea 25160, 25161; KEGG R00667; MetaNetX MNXR102220.
- L-Glutamate 5-phosphate + H+ + Nicotinamide adenine dinucleotide - reduced => L-Glutamate 5-semialdehyde + Nicotinamide adenine dinucleotide + Phosphate in the cytosol. Glutamate 5 semialdehyde dehydrogenase (EC 1.2.1.41), encoded by k141_15_5. MetaNetX MNXR99898.
- H2O + Nicotinamide adenine dinucleotide + Succinic semialdehyde => 2 H+ + Nicotinamide adenine dinucleotide - reduced + Succinate in the cytosol. Succinate-semialdehyde dehydrogenase (NAD) (EC 1.2.1.16, 1.2.1.24), encoded by k141_29_37. Rhea 13217, 13218; KEGG R00713; MetaNetX MNXR104540.
- H2O + Nicotinamide adenine dinucleotide phosphate + Succinic semialdehyde => 2 H+ + Nicotinamide adenine dinucleotide phosphate - reduced + Succinate in the cytosol. Succinate-semialdehyde dehydrogenase (NADP) (EC 1.2.1.16, 1.2.1.79), encoded by k141_29_37. Rhea 13213, 13214; KEGG R00714; MetaNetX MNXR104541.
- N2-Acetyl-L-ornithine + H2O => Acetate + Ornithine in the cytosol. Acetylornithine deacetylase (EC 3.5.1.14, 3.5.1.16), encoded by k141_15_111 or k141_15_38. Rhea 15941, 15942; KEGG R00669; MetaNetX MNXR95377.
- Carbamoyl phosphate + Ornithine <=> L-Citrulline + H+ + Phosphate in the cytosol. Ornithine carbamoyltransferase (EC 2.1.3.3), encoded by k141_15_35. Rhea 19513, 19514; KEGG R01398; MetaNetX MNXR102137.
- L-Aspartate + ATP + L-Citrulline => AMP + N(omega)-(L-Arginino)succinate + H+ + Diphosphate in the cytosol. Argininosuccinate synthase (EC 6.3.4.5), encoded by k141_15_32 or k141_15_33. Rhea 10932, 10933; KEGG R01954; MetaNetX MNXR138060.
- N(omega)-(L-Arginino)succinate <=> L-Arginine + Fumarate in the cytosol. Argininosuccinate lyase (EC 4.3.2.1), encoded by k141_12_76 or k141_15_32. Rhea 24020, 24021; KEGG R01086; MetaNetX MNXR138059.
- L-Arginine + Pyruvate <=> 2-Oxoarginine + L-Alanine in the cytosol. L Arginine pyruvate transaminase (EC 2.6.1.84), encoded by k141_28_306. Rhea 13833, 13834; KEGG R08197; MetaNetX MNXR96038.
- 2 ATP + L-Glutamine + H2O + Bicarbonate => 2 ADP + Carbamoyl phosphate + L-Glutamate + 2 H+ + Phosphate in the cytosol. Carbamoyl-phosphate synthase (glutamine-hydrolysing) (EC 6.3.5.5), encoded by k141_12_95 or k141_12_96 or k141_14_152 or (k141_12_95 and k141_12_96) or (k141_12_95 and k141_28_274). Rhea 18633, 18634; KEGG R00575; MetaNetX MNXR96485.
- 2-Oxoglutarate + L erythro 4 Hydroxyglutamate => 4 Hydroxy 2 oxoglutarate + L-Glutamate in the cytosol. L erythro 4 Hydroxyglutamate2 oxoglutarate aminotransferase (EC 2.6.1.23), encoded by k141_28_306 or k141_28_395. MetaNetX MNXR97908.
- L 1 Pyrroline 3 hydroxy 5 carboxylate + 2 H+ + Nicotinamide adenine dinucleotide phosphate - reduced <=> Trans 4 Hydroxy L proline + Nicotinamide adenine dinucleotide phosphate in the cytosol. L hydroxyproline reductase  NADP (EC 1.5.1.12, 1.5.1.2), encoded by k141_12_16. KEGG R03293; MetaNetX MNXR100699.
- Trans 4 Hydroxy L proline + Nicotinamide adenine dinucleotide <=> L 1 Pyrroline 3 hydroxy 5 carboxylate + 2 H+ + Nicotinamide adenine dinucleotide - reduced in the cytosol. Trans-4-Hydroxy-L-proline:NAD+ 5-oxidoreductase Arginine and proline metabolism EC:1.5.1.2 (EC 1.5.1.12), encoded by k141_12_16. KEGG R03291; MetaNetX MNXR100698.
- L 1 Pyrroline 3 hydroxy 5 carboxylate + 2 H2O + Nicotinamide adenine dinucleotide => L erythro 4 Hydroxyglutamate + H+ + Nicotinamide adenine dinucleotide - reduced in the cytosol. L-1-pyrroline-3-hydroxy-5-carboxylate dehydrogenase (EC 1.2.1.88, 1.5.1.12), no gene assigned. Rhea 31155, 31156; KEGG R04444; MetaNetX MNXR102616.

Genes: k141_15_36, k141_15_37, k141_15_38, k141_15_111, k141_15_39, k141_12_76, k141_15_32, k141_15_33, k141_28_306, k141_12_95, k141_12_96, k141_14_152, k141_28_274, k141_28_395, k141_15_5, k141_28_305, k141_28_396, k141_12_16, k141_15_35, k141_29_37